MetaCyc:pyrimidine deoxyribonucleotide phosphorylation in an organism or community that the file does not name
Subsystem of Model Exported from COBRA Toolbox (emilpaulitz/PCM), a genome-scale metabolic model of an organism or community that the file does not name. It holds 4 reactions and 1 gene.

- Adenosine 5-triphosphate + H+, proton + dTDP -> Adenosine 5-diphosphate + dTTP in the chloroplast. ATP:dTDP phosphotransferase, encoded by ATKyr_1_5G61920.
- Adenosine 5-diphosphate + dTTP -> Adenosine 5-triphosphate + H+, proton + dTDP in the chloroplast. ATP:dTDP phosphotransferase (reversible), encoded by ATKyr_1_5G61920.
- Adenosine 5-triphosphate + H+, proton + dCDP -> Adenosine 5-diphosphate + dCTP in the chloroplast. ATP:dCDP phosphotransferase, encoded by ATKyr_1_5G61920.
- Adenosine 5-diphosphate + dCTP -> Adenosine 5-triphosphate + H+, proton + dCDP in the chloroplast. ATP:dCDP phosphotransferase (reversible), encoded by ATKyr_1_5G61920.